One subsystem of SRR9206107.asm1 (Gibbons-Lab/2021_microbiome_course_data), a genome-scale metabolic model of an organism or community that the file does not name: 28 reactions and 19 genes.
The model file names no subsystems; reactions are grouped by the subsystem or pathway that their identifiers have in BiGG, VMH, KEGG or MetaCyc, so a group may be only a fragment of its pathway.

1. 4-aminobutyrate transaminase, EC 2.6.1.19
   4-Aminobutanoate + 2-Oxoglutarate → L-Glutamate + Succinic semialdehyde  (cytosol)
   Genes: k141_50_104

2. Acetylornithine transaminase, EC 2.6.1.11
   N2-Acetyl-L-ornithine + 2-Oxoglutarate ⇌ N-Acetyl-L-glutamate 5-semialdehyde + L-Glutamate  (cytosol)
   Genes: k141_50_104

3. N-acetyl-g-glutamyl-phosphate reductase, EC 1.2.1.38
   N-Acetyl-L-glutamate 5-semialdehyde + NADP+ + Phosphate ⇌ N-Acetyl-L-glutamyl 5-phosphate + H+ + NADPH  (cytosol)
   Genes: k141_50_103

4. N-acetylornithine deacetylase
   N-Acetyl-L-glutamate 5-semialdehyde + H2O → Acetate + L-Glutamate 5-semialdehyde  (cytosol)
   Genes: k141_106_78

5. L-glutamate 5-semialdehyde dehydratase (spontaneous)
   L-Glutamate 5-semialdehyde → 1-Pyrroline-5-carboxylate + H2O + H+  (cytosol)
   Genes: none (spontaneous)

6. Pyrroline-5-carboxylate reductase, EC 1.5.1.2
   1-Pyrroline-5-carboxylate + 2 H+ + NADPH → NADP+ + L-Proline  (cytosol)
   Genes: k141_50_105

7. Pyrroline-5-carboxylate reductase(nadh), EC 1.5.1.2, 1.5.99.8
   1-Pyrroline-5-carboxylate + 2 H+ + NADH → NAD+ + L-Proline  (cytosol)
   Genes: k141_50_105

8. Ornithine transaminase, EC 2.6.1.13
   2-Oxoglutarate + Ornithine ⇌ L-Glutamate 5-semialdehyde + L-Glutamate  (cytosol)
   Genes: k141_50_104

9. Glutamate 5-kinase, EC 2.7.2.11
   ATP + L-Glutamate → ADP + L-Glutamate 5-phosphate  (cytosol)
   Genes: k141_50_139 or k141_50_140

10. Glutamate-5-semialdehyde dehydrogenase, EC 1.2.1.41
   L-Glutamate 5-phosphate + H+ + NADPH → L-Glutamate 5-semialdehyde + NADP+ + Phosphate  (cytosol)
   Genes: k141_50_140

11. Glutamate 5 semialdehyde dehydrogenase, EC 1.2.1.41
   L-Glutamate 5-phosphate + H+ + NADH → L-Glutamate 5-semialdehyde + NAD+ + Phosphate  (cytosol)
   Genes: k141_50_140

12. Acetylglutamate kinase, EC 2.7.2.8
   N-Acetyl-L-glutamate + ATP → N-Acetyl-L-glutamyl 5-phosphate + ADP  (cytosol)
   Genes: k141_106_193

13. Acetylornithine deacetylase, EC 3.5.1.14, 3.5.1.16
   N2-Acetyl-L-ornithine + H2O → Acetate + Ornithine  (cytosol)
   Genes: k141_106_78

14. Ornithine carbamoyltransferase, EC 2.1.3.3
   Carbamoyl phosphate + Ornithine ⇌ L-Citrulline + H+ + Phosphate  (cytosol)
   Genes: k141_50_143

15. Argininosuccinate synthase, EC 6.3.4.5
   L-Aspartate + ATP + L-Citrulline → AMP + N(omega)-(L-Arginino)succinate + H+ + Diphosphate  (cytosol)
   Genes: k141_50_102 or k141_50_126

16. Argininosuccinate lyase, EC 4.3.2.1
   N(omega)-(L-Arginino)succinate ⇌ L-Arginine + Fumarate  (cytosol)
   Genes: k141_50_126

17. Arginine decarboxylase, EC 4.1.1.19
   L-Arginine + H+ → Agmatine + CO2  (cytosol)
   Genes: k141_106_194

18. L Arginine pyruvate transaminase, EC 2.6.1.84
   L-Arginine + Pyruvate ⇌ 2-Oxoarginine + L-Alanine  (cytosol)
   Genes: k141_50_46

19. Aminopeptidase (pro-gly)
   H2O + L-Prolinylglycine → Glycine + L-Proline  (cytosol)
   Genes: k141_24_19 or k141_90_100

20. Arginine decarboxylase, EC 4.1.1.19
   L-Arginine + H+ → Agmatine + CO2  (periplasm)
   Genes: k141_106_194

21. Carbamoyl-phosphate synthase (glutamine-hydrolysing), EC 6.3.5.5
   2 ATP + L-Glutamine + H2O + Bicarbonate → 2 ADP + Carbamoyl phosphate + L-Glutamate + 2 H+ + Phosphate  (cytosol)
   Genes: k141_1_96 or k141_1_97 or k141_95_15 or (k141_1_96 and k141_1_97) or (k141_1_97 and k141_95_15)

22. L hydroxyproline reductase  NADP, EC 1.5.1.12, 1.5.1.2
   L 1 Pyrroline 3 hydroxy 5 carboxylate + 2 H+ + NADPH ⇌ Trans 4 Hydroxy L proline + NADP+  (cytosol)

23. 5-methylthioribose kinase, EC 2.7.1.100
   5-Methylthio-D-ribose + ATP → 5-Methylthio-5-deoxy-D-ribose 1-phosphate + ADP + H+  (cytosol)

24. 5-methylthioribose-1-phosphate isomerase, EC 5.3.1.23
   5-Methylthio-5-deoxy-D-ribose 1-phosphate ⇌ 5-Methylthio-5-deoxy-D-ribulose 1-phosphate  (cytosol)

25. 5-Methylthio-5-deoxy-D-ribulose 1-phosphate dehydratase, EC 4.2.1.109
   5-Methylthio-5-deoxy-D-ribulose 1-phosphate → 2,3-diketo-5-methylthio-1-phosphopentane + H2O  (cytosol)

26. L-1-pyrroline-3-hydroxy-5-carboxylate dehydrogenase, EC 1.2.1.88, 1.5.1.12
   L 1 Pyrroline 3 hydroxy 5 carboxylate + 2 H2O + NAD+ → L erythro 4 Hydroxyglutamate + H+ + NADH  (cytosol)

27. L erythro 4 Hydroxyglutamate2 oxoglutarate aminotransferase, EC 2.6.1.23
   2-Oxoglutarate + L erythro 4 Hydroxyglutamate → 4 Hydroxy 2 oxoglutarate + L-Glutamate  (cytosol)
   Genes: k141_50_46 or k141_86_298

28. Putrescine Transaminase, EC 2.6.1.29, 2.6.1.82
   2-Oxoglutarate + Putrescine → 4-Aminobutanal + L-Glutamate  (cytosol)
   Genes: k141_86_313

Genes: k141_50_104, k141_106_193, k141_106_78, k141_50_103, k141_24_19, k141_90_100, k141_106_194, k141_50_126, k141_50_102, k141_50_46, k141_1_96, k141_1_97, k141_95_15, k141_86_298, k141_50_140, k141_50_139, k141_50_143, k141_50_105, k141_86_313

Subsystem: Arginine and proline metabolism